Cardiolipin Biosynthesis CL(8:0/i-13:0/21:0/i-21:0) (SMP0555620)

Organism: Bos taurus
Category: Metabolite Pathway / Metabolic
Propagated by homology from SMP0378032

Summary
Cardiolipin (CL) is an important component of the inner mitochondrial membrane where it constitutes about 20% of the total lipid composition. It is essential for the optimal function of numerous enzymes that are involved in mitochondrial energy metabolism (Wikipedia). Cardiolipin biosynthesis occurs mainly in the mitochondria, but there also exists an alternative synthesis route for CDP-diacylglycerol that takes place in the endoplasmic reticulum. This second route may supplement this pathway. All membrane-localized enzymes are coloured dark green in the image. First, dihydroxyacetone phosphate (or glycerone phosphate) from glycolysis is used by the cytosolic enzyme glycerol-3-phosphate dehydrogenase [NAD(+)] to synthesize sn-glycerol 3-phosphate. Second, the mitochondrial outer membrane enzyme glycerol-3-phosphate acyltransferase esterifies an acyl-group to the sn-1 position of sn-glycerol 3-phosphate to form 1-acyl-sn-glycerol 3-phosphate (lysophosphatidic acid or LPA). Third, the enzyme 1-acyl-sn-glycerol-3-phosphate acyltransferase converts LPA into phosphatidic acid (PA or 1,2-diacyl-sn-glycerol 3-phosphate) by esterifying an acyl-group to the sn-2 position of the glycerol backbone. PA is then transferred to the inner mitochondrial membrane to continue cardiolipin synthesis. Fourth, magnesium-dependent phosphatidate cytidylyltransferase catalyzes the conversion of PA into CDP-diacylglycerol. Fifth, CDP-diacylglycerol--glycerol-3-phosphate 3-phosphatidyltransferase synthesizes phosphatidylglycerophosphate (PGP). Sixth, phosphatidylglycerophosphatase and protein-tyrosine phosphatase dephosphorylates PGP to form phosphatidylglycerol (PG). Last, cardiolipin synthase catalyzes the synthesis of cardiolipin by transferring a phosphatidyl group from a second CDP-diacylglycerol to PG. It requires a divalent metal cation cofactor.

Proteins
Glycerol-3-phosphate dehydrogenase [NAD(+)], cytoplasmic (GPD1, Q5EA88); Glycerol-3-phosphate dehydrogenase [NAD(+)], cytoplasmic (GPD1, Q2HJE6); Phosphatidate cytidylyltransferase 2 (CDS2, A0JNC1); CDP-diacylglycerol--glycerol-3-phosphate 3-phosphatidyltransferase, mitochondrial (PGS1, Q2KJ28); Glycerol-3-phosphate acyltransferase; 1-Acyl-sn-glycerol-3-phosphate acyltransferase epsilon; Phosphatidylglycerophosphatase and protein-tyrosine phosphatase 1; Cardiolipin synthase

Genes in the diagram
GPAM, AGPAT4, PTPMT1, CRLS1

Metabolites
Coenzyme A; Cytidine monophosphate; Cytidine triphosphate; Dihydroxyacetone phosphate; Glycerol 3-phosphate; Hydrogen Ion; Isotridecanoyl-CoA; LysoPA(8:0/0:0); NAD; NADH; Octanoyl-CoA; PA(8:0/i-13:0); PG(16:0/16:0); Phosphate; Pyrophosphate; Water

Reactions among these elements
1. Dihydroxyacetone phosphate + NADH => Glycerol 3-phosphate + NAD; catalyst: Glycerol-3-phosphate dehydrogenase [NAD(+)], cytoplasmic (GPD1)
2. Octanoyl-CoA + Glycerol 3-phosphate => Coenzyme A + LysoPA(8:0/0:0); catalyst: Glycerol-3-phosphate acyltransferase (GNPAT)
3. LysoPA(8:0/0:0) + Isotridecanoyl-CoA => Coenzyme A + PA(8:0/i-13:0); catalyst: 1-Acyl-sn-glycerol-3-phosphate acyltransferase epsilon

References
PMID 16305752, PMID 16276094, PMID 19393038